Tyrosine metabolism in Streptococcus mutans TCI 70
Subsystem of AGORA2 Streptococcus mutans TCI 70, a genome-scale metabolic model of Streptococcus mutans TCI 70, version 2.01. It holds 5 reactions and 12 genes.

- 3,4-Dihydroxymandelaldehyde + proton + Nicotinamide adenine dinucleotide - reduced ⇌ 3,4-Dihydroxyphenylethyleneglycol + Nicotinamide adenine dinucleotide in the cytosol. 3, 4-Dihydroxyphenylethyleneglycol:NAD+ Oxidoreductase (EC 1.1.1.1), encoded by K59_RS0100605 or K59_RS0108150. Rhea 31150; KEGG R04880; MetaNetX MNXR94833.
- Nicotinamide adenine dinucleotide + Prephenate → 3-(4-hydroxyphenyl)pyruvate + Carbon dioxide + Nicotinamide adenine dinucleotide - reduced in the cytosol. prephenate dehydrogenase (EC 1.3.1.12), encoded by WP_002271132.1 or K59_RS0103395. MetaNetX MNXR4402.
- 2-Oxoglutarate + L-tyrosine ⇌ 3-(4-hydroxyphenyl)pyruvate + L-glutamate in the cytosol. Tyrosine Transaminase (EC 2.6.1.1, 2.6.1.5, 2.6.1.57, 2.6.1.9), encoded by (K59_RS0105770 or K59_RS0102785 or K59_RS0103545 or WP_002274024.1) or K59_RS0100145 or ((K59_RS0105580 or hisC [WP_002280215.1]) and unknown gene). KEGG R00734; MetaNetX MNXR105000.
- Nicotinamide adenine dinucleotide phosphate + Prephenate → 3-(4-hydroxyphenyl)pyruvate + Carbon dioxide + Nicotinamide adenine dinucleotide phosphate - reduced in the cytosol. PrephenateNADP+ oxidoreductase(decarboxylating) (EC 1.3.1.13), encoded by K59_RS0103395 or WP_002271132.1. MetaNetX MNXR4403.
- ATP + proton + Protein tyrosine ⇌ Protein Tyrosine Phosphate + ADP in the cytosol. ATP:[protein]-L-tyrosine O-phosphotransferase (receptor-type), encoded by WP_002263236.1.

Genes: K59_RS0100605, K59_RS0108150, WP_002271132.1, K59_RS0103395, WP_002263236.1, K59_RS0105770, K59_RS0102785, K59_RS0103545, WP_002274024.1, K59_RS0100145, K59_RS0105580, hisC